# Vancomycin resistance - Vibrio cholerae O1 M66-2
KEGG pathway vcm01502
Organism: Vibrio cholerae O1 M66-2 (Prokaryotes > Bacteria > other Gammaproteobacteria > Vibrio)
The steps and any description are KEGG's general ones. This genome's genes are matched to them by orthology.
Class: Human Diseases > Drug resistance: antimicrobial

Genes:
* ddlA (VCM66_A0531): D-alanine--D-alanine ligase [K01921; EC 6.3.2.4]
* alr (VCM66_0356): alanine racemase, biosynthetic [K01775; EC 5.1.1.1]
* murF (VCM66_2328): UDP-N-acetylmuramoylalanyl-D-glutamyl-2,6-diaminopimelate--D-alanyl-D-alanyl ligase [K01929; EC 6.3.2.10]
* mraY (VCM66_2327): phospho-N-acetylmuramoyl-pentapeptide-transferase [K01000; EC 2.7.8.13]
* murG (VCM66_2324): UDP-N-acetylglucosamine--N-acetylmuramyl-(pentapeptide) pyrophosphoryl-undecaprenol N-acetylglucosamine transferase [K02563; EC 2.4.1.227]
